Organism: Bos taurus
Category: Metabolite Pathway / Metabolic
Propagated by homology from SMP0025631

Summary:
A triglyceride (TG, triacylglycerol, TAG, or triacylglyceride) is an ester derived from glycerol and three fatty acids. Triglycerides are the main constituents of body fat in humans and other animals, as well as vegetable fat. They are also present in the blood to enable the bidirectional transference of adipose fat and blood glucose from the liver, and are a major component of human skin oils. (Wikipedia) De novo biosynthesis of triglycerides is also known as the phosphatidic acid pathway, and it is mainly associated with the liver and adipose tissue. All membrane-localized enzymes are coloured dark green in the image. First, dihydroxyacetone phosphate (or glycerone phosphate) from glycolysis is used by the cytosolic enzyme glycerol-3-phosphate dehydrogenase [NAD(+)] to synthesize sn-glycerol 3-phosphate. Second, the mitochondrial outer membrane enzyme glycerol-3-phosphate acyltransferase esterifies an acyl-group to the sn-1 position of sn-glycerol 3-phosphate to form 1-acyl-sn-glycerol 3-phosphate (lysophosphatidic acid or LPA). The next three steps are localized to the endoplasmic reticulum membrane. The enzyme 1-acyl-sn-glycerol-3-phosphate acyltransferase converts LPA into phosphatidic acid (1,2-diacyl-sn-glycerol 3-phosphate) by esterifying an acyl-group to the sn-2 position of the glycerol backbone. Next, magnesium-dependent phosphatidate phosphatase catalyzes the conversion of phosphatidic acid into diacylglycerol. Last, the enzyme diacylglycerol O-acyltransferase synthesizes triacylglycerol from diacylglycerol and a fatty acyl-CoA.

Proteins:
Glycerol-3-phosphate dehydrogenase [NAD(+)], cytoplasmic (GPD1, Q5EA88)

Metabolites:
Coenzyme A; DG(18:3(9Z,12Z,15Z)/15:0/0:0); Dihydroxyacetone phosphate; Glycerol 3-phosphate; Hydrogen Ion; LysoPA(18:3(9Z,12Z,15Z)/0:0); NAD; NADH; PA(18:3(9Z,12Z,15Z)/15:0); Pentadecanoyl-CoA; Phosphate; Stearidonoyl-CoA; TG(18:3(9Z,12Z,15Z)/15:0/18:4(6Z,9Z,12Z,15Z)); Water; α-Linolenoyl-CoA

Reactions among these elements:
1. Dihydroxyacetone phosphate + NADH => Glycerol 3-phosphate + NAD; enzyme: Glycerol-3-phosphate dehydrogenase [NAD(+)], cytoplasmic (GPD1)
2. α-Linolenoyl-CoA + Glycerol 3-phosphate => Coenzyme A + LysoPA(18:3(9Z,12Z,15Z)/0:0); enzyme: Glycerol-3-phosphate acyltransferase (GNPAT)
3. LysoPA(18:3(9Z,12Z,15Z)/0:0) + Pentadecanoyl-CoA => Coenzyme A + PA(18:3(9Z,12Z,15Z)/15:0); enzyme: 1-Acyl-sn-glycerol-3-phosphate acyltransferase
4. PA(18:3(9Z,12Z,15Z)/15:0) + Water => DG(18:3(9Z,12Z,15Z)/15:0/0:0) + Phosphate; enzyme: Phosphatidate phosphatase
5. DG(18:3(9Z,12Z,15Z)/15:0/0:0) + Stearidonoyl-CoA => TG(18:3(9Z,12Z,15Z)/15:0/18:4(6Z,9Z,12Z,15Z)) + Coenzyme A; enzyme: Diacylglycerol O-acyltransferase

References:
PMID 16305752, PMID 16276094, PMID 11860120, PMID 19393038, PMID 11827942, PMID 12077321

Pathway: De Novo Triacylglycerol Biosynthesis TG(18:3(9Z,12Z,15Z)/15:0/18:4(6Z,9Z,12Z,15Z)) (SMP0157852)